A KEGG organism pathway
Organism: Homo sapiens (human) (Eukaryotes > Animals > Mammals > Primates)

[Reaction sequence 1]
(1) Glycine => 5-Aminolevulinate. Succinyl-CoA + Glycine <=> 5-Aminolevulinate + CoA + CO2 (R00830, EC 2.3.1.37). Catalysed by 5-aminolevulinate synthase: ALAS1 (211), ALAS2 (212).
(2) 5-Aminolevulinate => Porphobilinogen. 2 5-Aminolevulinate <=> Porphobilinogen + 2 H2O (R00036, EC 4.2.1.24). Catalysed by porphobilinogen synthase: ALAD (210).
(3) Porphobilinogen => Hydroxymethylbilane. 4 Porphobilinogen + H2O <=> Hydroxymethylbilane + 4 Ammonia (R00084, EC 2.5.1.61). Catalysed by hydroxymethylbilane synthase: HMBS (3145).
(4) Hydroxymethylbilane => Uroporphyrinogen III. Hydroxymethylbilane <=> Uroporphyrinogen III + H2O (R03165, EC 4.2.1.75). Catalysed by uroporphyrinogen-III synthase: UROS (7390).
(5) Uroporphyrinogen III => Coproporphyrinogen III. Uroporphyrinogen III <=> Coproporphyrinogen III + 4 CO2 (R03197, EC 4.1.1.37). Catalysed by uroporphyrinogen decarboxylase: UROD (7389).
(6) Coproporphyrinogen III => Protoporphyrinogen IX. Coproporphyrinogen III + Oxygen <=> Protoporphyrinogen IX + 2 CO2 + 2 H2O (R03220, EC 1.3.3.3). Catalysed by coproporphyrinogen III oxidase: CPOX (1371).
(7) Protoporphyrinogen IX => Protoporphyrin. Protoporphyrinogen IX + 3 Oxygen <=> Protoporphyrin + 3 Hydrogen peroxide (R03222, EC 1.3.3.4). Catalysed by protoporphyrinogen/coproporphyrinogen III oxidase: PPOX (5498).
(8) Protoporphyrin => Heme. Protoporphyrin + Fe2+ <=> Heme + 2 H+ (R00310, EC 4.98.1.1). Catalysed by protoporphyrin/coproporphyrin ferrochelatase: FECH (2235).

[Reaction sequence 2]
(1) L-Tryptophan => L-Formylkynurenine. L-Tryptophan + Oxygen <=> L-Formylkynurenine (R00678, EC 1.13.11.11, 1.13.11.52). Catalysed by tryptophan 2,3-dioxygenase: TDO2 (6999); indoleamine 2,3-dioxygenase: IDO2 (169355), IDO1 (3620).
(2) L-Formylkynurenine => L-Kynurenine. L-Formylkynurenine + H2O <=> Formate + L-Kynurenine (R01959, EC 3.5.1.9). Catalysed by arylformamidase: AFMID (125061).
(3) L-Kynurenine => 3-Hydroxy-L-kynurenine. L-Kynurenine + Oxygen + NADPH + H+ <=> 3-Hydroxy-L-kynurenine + NADP+ + H2O (R01960, EC 1.14.13.9). Catalysed by kynurenine 3-monooxygenase: KMO (8564).
(4) 3-Hydroxy-L-kynurenine => 3-Hydroxyanthranilate. 3-Hydroxy-L-kynurenine + H2O <=> 3-Hydroxyanthranilate + L-Alanine (R02668, EC 3.7.1.3). Catalysed by kynureninase: KYNU (8942).
(5) 3-Hydroxyanthranilate => 2-Amino-3-carboxymuconate semialdehyde. 3-Hydroxyanthranilate + Oxygen <=> 2-Amino-3-carboxymuconate semialdehyde (R02665, EC 1.13.11.6). Catalysed by 3-hydroxyanthranilate 3,4-dioxygenase: HAAO (23498).
(6) 2-Amino-3-carboxymuconate semialdehyde => Quinolinate. Quinolinate + H2O <=> 2-Amino-3-carboxymuconate semialdehyde (R04293). Non-enzymatic.
(7) Quinolinate => Nicotinate D-ribonucleotide. Nicotinate D-ribonucleotide + Diphosphate + CO2 <=> Quinolinate + 5-Phospho-alpha-D-ribose 1-diphosphate (R03348, EC 2.4.2.19). Catalysed by nicotinate-nucleotide pyrophosphorylase (carboxylating): QPRT (23475).
(8) Nicotinate D-ribonucleotide => Deamino-NAD+. ATP + Nicotinate D-ribonucleotide <=> Diphosphate + Deamino-NAD+ (R03005, EC 2.7.7.1, 2.7.7.18). Catalysed by nicotinamide mononucleotide adenylyltransferase: NMNAT2 (23057), NMNAT3 (349565), NMNAT1 (64802).
(9) Deamino-NAD+ => NAD+. ATP + Deamino-NAD+ + L-Glutamine + H2O <=> AMP + Diphosphate + NAD+ + L-Glutamate (R00257, EC 6.3.5.1). Catalysed by NAD+ synthase (glutamine-hydrolysing): NADSYN1 (55191).

[Reaction sequence 3 (genes listed for only part of it)]
(1) 4-Hydroxybenzoate + all-trans-Polyprenyl diphosphate => 4-Hydroxy-3-polyprenylbenzoate. all-trans-Polyprenyl diphosphate + 4-Hydroxybenzoate <=> 4-Hydroxy-3-polyprenylbenzoate + Diphosphate (R05000, EC 2.5.1.39). Catalysed by 4-hydroxybenzoate polyprenyltransferase: COQ2 (27235).
(2) 4-Hydroxy-3-polyprenylbenzoate => 3,4-Dihydroxy-5-polyprenylbenzoate. 4-Hydroxy-3-polyprenylbenzoate + 2 Reduced [2Fe-2S] ferredoxin + Oxygen + 2 H+ <=> 3,4-Dihydroxy-5-polyprenylbenzoate + 2 Oxidized [2Fe-2S] ferredoxin + H2O (R08770, EC 1.14.15.45). Catalysed by 4-hydroxy-3-polyprenylbenzoate 5-hydroxylase / 2-methoxy-6-polyprenylphenol 4-hydroxylase: COQ6 (51004).
(3) 3,4-Dihydroxy-5-polyprenylbenzoate => 3-Methoxy-4-hydroxy-5-polyprenylbenzoate. 3,4-Dihydroxy-5-polyprenylbenzoate + S-Adenosyl-L-methionine <=> 3-Methoxy-4-hydroxy-5-polyprenylbenzoate + S-Adenosyl-L-homocysteine (R08771, EC 2.1.1.114). Catalysed by polyprenyldihydroxybenzoate methyltransferase / 3-demethylubiquinol 3-O-methyltransferase: COQ3 (51805).
(4) 3-Methoxy-4-hydroxy-5-polyprenylbenzoate => 2-Polyprenyl-6-methoxyphenol. 3-Methoxy-4-hydroxy-5-polyprenylbenzoate <=> 2-Polyprenyl-6-methoxyphenol + CO2 (R08772, EC 4.1.1.130). Catalysed by 4-hydroxy-3-methoxy-5-polyprenylbenzoate decarboxylase: COQ4 (51117).
(5) 2-Polyprenyl-6-methoxyphenol => 2-Methoxy-6-all-trans-polyprenyl-1,4-benzoquinol. 2-Polyprenyl-6-methoxyphenol + 2 Reduced [2Fe-2S] ferredoxin + Oxygen + 2 H+ <=> 2-Methoxy-6-all-trans-polyprenyl-1,4-benzoquinol + 2 Oxidized [2Fe-2S] ferredoxin + H2O (R13426, EC 1.14.15.46). Catalysed by 4-hydroxy-3-polyprenylbenzoate 5-hydroxylase / 2-methoxy-6-polyprenylphenol 4-hydroxylase: COQ6.
(6) 2-Methoxy-6-all-trans-polyprenyl-1,4-benzoquinol => 5-Methoxy-2-methyl-3-(all-trans-polyprenyl)benzene-1,4-diol. S-Adenosyl-L-methionine + 2-Methoxy-6-all-trans-polyprenyl-1,4-benzoquinol <=> S-Adenosyl-L-homocysteine + 5-Methoxy-2-methyl-3-(all-trans-polyprenyl)benzene-1,4-diol (R09737, EC 2.1.1.201). Catalysed by 2-methoxy-6-polyprenyl-1,4-benzoquinol methylase: COQ5 (84274).
(7) 5-Methoxy-2-methyl-3-(all-trans-polyprenyl)benzene-1,4-diol => 2-Polyprenyl-3-methyl-6-methoxy-1,4-benzoquinone. Reaction R13456. No gene is listed for this step.
(8) 2-Polyprenyl-3-methyl-6-methoxy-1,4-benzoquinone => 2-Polyprenyl-3-methyl-5-hydroxy-6-methoxy-1,4-benzoquinone. 2-Polyprenyl-3-methyl-6-methoxy-1,4-benzoquinone + NADH + Oxygen <=> 2-Polyprenyl-3-methyl-5-hydroxy-6-methoxy-1,4-benzoquinone + NAD+ + H2O (R13408, EC 1.14.13.253). Catalysed by 3-demethoxyubiquinone 3-hydroxylase (NADH): COQ7 (10229).
(9) 2-Polyprenyl-3-methyl-5-hydroxy-6-methoxy-1,4-benzoquinone => Ubiquinone. 2-Polyprenyl-3-methyl-5-hydroxy-6-methoxy-1,4-benzoquinone + S-Adenosyl-L-methionine <=> Ubiquinone + S-Adenosyl-L-homocysteine (R08781, EC 2.1.1.64). Catalysed by polyprenyldihydroxybenzoate methyltransferase / 3-demethylubiquinol 3-O-methyltransferase: COQ3.

[Reaction sequence 4]
(1) IMP => N6-(1,2-Dicarboxyethyl)-AMP. GTP + IMP + L-Aspartate <=> GDP + Orthophosphate + N6-(1,2-Dicarboxyethyl)-AMP (R01135, EC 6.3.4.4). Catalysed by adenylosuccinate synthase: ADSS1 (122622), ADSS2 (159).
(2) N6-(1,2-Dicarboxyethyl)-AMP => AMP. N6-(1,2-Dicarboxyethyl)-AMP <=> Fumarate + AMP (R01083, EC 4.3.2.2). Catalysed by adenylosuccinate lyase: ADSL (158).
(3) AMP => ADP. ATP + AMP <=> 2 ADP (R00127, EC 2.7.4.3). Catalysed by adenylate kinase: AK7 (122481), AK8 (158067), AK1 (203), AK2 (204), AK4 (205), AK5 (26289); adenylate kinase: AK6 (102157402); adenylate/nucleoside-diphosphate kinase: AK9 (221264). Alternatively: Nucleoside triphosphate + AMP <=> NDP + ADP (R00333, EC 2.7.4.10). Catalysed by nucleoside-triphosphate--adenylate kinase: AK3 (50808).
(4) ADP => ATP. ATP + NDP <=> ADP + Nucleoside triphosphate (R00331, EC 2.7.4.6). Catalysed by nucleoside-diphosphate kinase: NME6 (10201), NME7 (29922), NME1 (4830), NME2 (4831), NME3 (4832), NME4 (4833), NME1-NME2 (654364); adenylate/nucleoside-diphosphate kinase: AK9.

[Reaction sequence 5]
(1) UMP <=> UDP. ATP + UMP <=> ADP + UDP (R00158, EC 2.7.4.14). Catalysed by UMP-CMP kinase: CMPK1 (51727); UMP-CMP kinase 2, mitochondrial: CMPK2 (129607).
(2) UDP <=> UTP. ATP + UDP <=> ADP + UTP (R00156, EC 2.7.4.6). Catalysed by nucleoside-diphosphate kinase: NME6, NME7, NME1, NME2, NME3, NME4, NME1-NME2; adenylate/nucleoside-diphosphate kinase: AK9.
(3) UTP => CTP. ATP + UTP + Ammonia <=> ADP + Orthophosphate + CTP (R00571, EC 6.3.4.2). Catalysed by CTP synthase: CTPS1 (1503), CTPS2 (56474). Alternatively: ATP + UTP + L-Glutamine + H2O <=> ADP + Orthophosphate + CTP + L-Glutamate (R00573, EC 6.3.4.2). Catalysed by CTP synthase: CTPS1, CTPS2.
(4) CTP <=> CDP. ATP + CDP <=> ADP + CTP (R00570, EC 2.7.4.6). Catalysed by nucleoside-diphosphate kinase: NME6, NME7, NME1, NME2, NME3, NME4, NME1-NME2; adenylate/nucleoside-diphosphate kinase: AK9.

[Reaction sequence 6]
(1) Tetrahydrofolate => 5,10-Methylenetetrahydrofolate. 5,10-Methylenetetrahydrofolate + Glycine + H2O <=> Tetrahydrofolate + L-Serine (R00945, EC 2.1.2.1). Catalysed by glycine hydroxymethyltransferase: SHMT1 (6470), SHMT2 (6472).
(2) 5,10-Methylenetetrahydrofolate <=> 5,10-Methenyltetrahydrofolate. 5,10-Methylenetetrahydrofolate + NADP+ <=> 5,10-Methenyltetrahydrofolate + NADPH (R01220, EC 1.5.1.5). Catalysed by methylenetetrahydrofolate dehydrogenase (NADP+) / methenyltetrahydrofolate cyclohydrolase / formyltetrahydrofolate synthetase: MTHFD1 (4522). Alternatively: 5,10-Methylenetetrahydrofolate + NAD+ <=> 5,10-Methenyltetrahydrofolate + NADH (R01218, EC 1.5.1.15). Catalysed by methylenetetrahydrofolate dehydrogenase(NAD+) / 5,10-methenyltetrahydrofolate cyclohydrolase: MTHFD2 (10797), MTHFD2L (441024).
(3) 5,10-Methenyltetrahydrofolate <=> 10-Formyltetrahydrofolate. 5,10-Methenyltetrahydrofolate + H2O <=> 10-Formyltetrahydrofolate + H+ (R01655, EC 3.5.4.9). Catalysed by methylenetetrahydrofolate dehydrogenase (NADP+) / methenyltetrahydrofolate cyclohydrolase / formyltetrahydrofolate synthetase: MTHFD1; methylenetetrahydrofolate dehydrogenase(NAD+) / 5,10-methenyltetrahydrofolate cyclohydrolase: MTHFD2, MTHFD2L.
(4) 10-Formyltetrahydrofolate => Tetrahydrofolate. Tetrahydrofolate + Formate + ATP <=> ADP + Orthophosphate + 10-Formyltetrahydrofolate (R00943, EC 6.3.4.3). Catalysed by methylenetetrahydrofolate dehydrogenase (NADP+) / methenyltetrahydrofolate cyclohydrolase / formyltetrahydrofolate synthetase: MTHFD1; monofunctional C1-tetrahydrofolate synthase, mitochondrial: MTHFD1L (25902).

[Reaction sequence 7]
(1) Pantothenate => D-4'-Phosphopantothenate. ATP + Pantothenate <=> ADP + D-4'-Phosphopantothenate (R03018, EC 2.7.1.33). Catalysed by type II pantothenate kinase: PANK1 (53354), PANK3 (79646), PANK2 (80025).
(2) D-4'-Phosphopantothenate => (R)-4'-Phosphopantothenoyl-L-cysteine. ATP + D-4'-Phosphopantothenate + L-Cysteine <=> AMP + Diphosphate + (R)-4'-Phosphopantothenoyl-L-cysteine (R04230, EC 6.3.2.51). Catalysed by phosphopantothenate---cysteine ligase (ATP): PPCS (79717).
(3) (R)-4'-Phosphopantothenoyl-L-cysteine => Pantetheine 4'-phosphate. (R)-4'-Phosphopantothenoyl-L-cysteine <=> Pantetheine 4'-phosphate + CO2 (R03269, EC 4.1.1.36). Catalysed by phosphopantothenoylcysteine decarboxylase: PPCDC (60490).
(4) Pantetheine 4'-phosphate => Dephospho-CoA. ATP + Pantetheine 4'-phosphate <=> Diphosphate + Dephospho-CoA (R03035, EC 2.7.7.3). Catalysed by phosphopantetheine adenylyltransferase / dephospho-CoA kinase: COASY (80347).
(5) Dephospho-CoA => CoA. ATP + Dephospho-CoA <=> ADP + CoA (R00130, EC 2.7.1.24). Catalysed by phosphopantetheine adenylyltransferase / dephospho-CoA kinase: COASY.

[Reaction sequence 8]
(1) GTP => (8S)-3',8-Cyclo-7,8-dihydroguanosine 5'-triphosphate. GTP + S-Adenosyl-L-methionine + Reduced acceptor <=> (8S)-3',8-Cyclo-7,8-dihydroguanosine 5'-triphosphate + 5'-Deoxyadenosine + L-Methionine + Acceptor (R09394, EC 4.1.99.22). Catalysed by GTP 3',8-cyclase: MOCS1 (4337).
(2) (8S)-3',8-Cyclo-7,8-dihydroguanosine 5'-triphosphate => Precursor Z. (8S)-3',8-Cyclo-7,8-dihydroguanosine 5'-triphosphate + H2O <=> Precursor Z + Diphosphate (R11372, EC 4.6.1.17). Catalysed by GTP 3',8-cyclase / cyclic pyranopterin monophosphate synthase: MOCS1.
(3) Precursor Z => Molybdopterin. Precursor Z + 2 Thiocarboxy-[sulfur-carrier protein] <=> Molybdopterin + 2 Sulfur-carrier protein (R09395, EC 2.8.1.12). Catalysed by molybdopterin synthase catalytic subunit: MOCS2 (4338).
(4) Molybdopterin => Adenylated molybdopterin. ATP + Molybdopterin <=> Diphosphate + Adenylated molybdopterin (R09726, EC 2.7.7.75). Catalysed by gephyrin: GPHN (10243).
(5) Adenylated molybdopterin => Molybdoenzyme molybdenum cofactor. Adenylated molybdopterin + Molybdate <=> Molybdoenzyme molybdenum cofactor + AMP + H2O (R09735, EC 2.10.1.1). Catalysed by gephyrin: GPHN.

[Reaction sequence 9]
(1) Octanoyl-[acp] => [Lipoyl-carrier protein E2]-N6-octanoyl-L-lysine. Octanoyl-[acp] + Lipoyl-carrier protein E2 <=> [Lipoyl-carrier protein E2]-N6-octanoyl-L-lysine + Acyl-carrier protein (R12427, EC 2.3.1.181). Catalysed by lipoyl(octanoyl) transferase: LIPT2 (387787); lipoyltransferase 1: LIPT1 (51601).
(2) [Lipoyl-carrier protein E2]-N6-octanoyl-L-lysine => Enzyme N6-(dihydrolipoyl)lysine. [Lipoyl-carrier protein E2]-N6-octanoyl-L-lysine + [Fe-S] cluster scaffold protein carrying a [4Fe-4S]2+ cluster + 2 S-Adenosyl-L-methionine + 2 Reduced [2Fe-2S] ferredoxin + 8 H+ <=> Enzyme N6-(dihydrolipoyl)lysine + [Fe-S] cluster scaffold protein + 2 Hydrogen sulfide + 4 Fe2+ + 2 L-Methionine + 2 5'-Deoxyadenosine + 2 Oxidized [2Fe-2S] ferredoxin (R12423, EC 2.8.1.8). Catalysed by lipoyl synthase: LIAS (11019).
(3) From the substrate of step 1: Octanoyl-[acp] => [Glycine cleavage system H]-N6-octanoyl-L-lysine. Octanoyl-[acp] + Glycine cleavage system H <=> [Glycine cleavage system H]-N6-octanoyl-L-lysine + Acyl-carrier protein (R12428, EC 2.3.1.181). Catalysed by lipoyl(octanoyl) transferase: LIPT2.
(4) [Glycine cleavage system H]-N6-octanoyl-L-lysine => Dihydrolipoylprotein. [Glycine cleavage system H]-N6-octanoyl-L-lysine + [Fe-S] cluster scaffold protein carrying a [4Fe-4S]2+ cluster + 2 S-Adenosyl-L-methionine + 2 Reduced [2Fe-2S] ferredoxin + 8 H+ <=> Dihydrolipoylprotein + [Fe-S] cluster scaffold protein + 2 Hydrogen sulfide + 4 Fe2+ + 2 L-Methionine + 2 5'-Deoxyadenosine + 2 Oxidized [2Fe-2S] ferredoxin (R12424, EC 2.8.1.8). Catalysed by lipoyl synthase: LIAS.

[Reaction sequence 10]
(1) L-Glutamate => gamma-L-Glutamyl-L-cysteine. ATP + L-Glutamate + L-Cysteine <=> ADP + Orthophosphate + gamma-L-Glutamyl-L-cysteine (R00894, EC 6.3.2.2). Catalysed by glutamate---cysteine ligase catalytic subunit: GCLC (2729); glutamate---cysteine ligase regulatory subunit: GCLM (2730).
(2) gamma-L-Glutamyl-L-cysteine => Glutathione. ATP + gamma-L-Glutamyl-L-cysteine + Glycine <=> ADP + Orthophosphate + Glutathione (R00497, EC 6.3.2.3). Catalysed by glutathione synthase: GSS (2937).

[Reaction sequence 11 (genes listed for only part of it)]
(1) D-Glucose 1-phosphate => UDP-glucose. UTP + D-Glucose 1-phosphate <=> Diphosphate + UDP-glucose (R00289, EC 2.7.7.9). Catalysed by UTP--glucose-1-phosphate uridylyltransferase: UGP2 (7360).
(2) UDP-glucose => UDP-glucuronate. UDP-glucose + H2O + 2 NAD+ <=> UDP-glucuronate + 2 NADH + 2 H+ (R00286, EC 1.1.1.22). Catalysed by UDPglucose 6-dehydrogenase: UGDH (7358).
(3) UDP-glucuronate => beta-D-Glucuronoside. UDP-glucuronate + ROH <=> UDP + beta-D-Glucuronoside (R01383, EC 2.4.1.17). Catalysed by glucuronosyltransferase: UGT2B11 (10720), UGT2A1 (10941), UGT2B28 (54490), UGT1A10 (54575), UGT1A8 (54576), UGT1A7 (54577), UGT1A6 (54578), UGT1A5 (54579), UGT1A9 (54600), UGT1A4 (54657), UGT1A1 (54658), UGT1A3 (54659), UGT2A2 (574537), UGT2B4 (7363), UGT2B7 (7364), UGT2B10 (7365), UGT2B15 (7366), UGT2B17 (7367), UGT2A3 (79799).
(4) beta-D-Glucuronoside => D-Glucuronate. H2O + beta-D-Glucuronoside <=> D-Glucuronate + Alcohol (R01478, EC 3.2.1.31). Catalysed by beta-glucuronidase: GUSB (2990).
(5) D-Glucuronate => L-Gulonate. L-Gulonate + NADP+ <=> D-Glucuronate + NADPH + H+ (R01481, EC 1.1.1.2). Catalysed by alcohol dehydrogenase (NADP+): AKR1A1 (10327).
(6) L-Gulonate => L-Gulono-1,4-lactone. L-Gulono-1,4-lactone + H2O <=> L-Gulonate (R02933, EC 3.1.1.17). Catalysed by gluconolactonase: RGN (9104).
(7) L-Gulono-1,4-lactone => Ascorbate. Reaction R03184 then R00647 or R10053. No gene is listed for this step.

[Reaction sequence 12]
(1) L-Glutamine => Carbamoyl phosphate. 2 ATP + L-Glutamine + HCO3- + H2O <=> 2 ADP + Orthophosphate + L-Glutamate + Carbamoyl phosphate (R00575, EC 6.3.5.5). Catalysed by carbamoyl-phosphate synthase / aspartate carbamoyltransferase / dihydroorotase: CAD (790).
(2) Carbamoyl phosphate => N-Carbamoyl-L-aspartate. Carbamoyl phosphate + L-Aspartate <=> Orthophosphate + N-Carbamoyl-L-aspartate (R01397, EC 2.1.3.2). Catalysed by carbamoyl-phosphate synthase / aspartate carbamoyltransferase / dihydroorotase: CAD.
(3) N-Carbamoyl-L-aspartate => (S)-Dihydroorotate. (S)-Dihydroorotate + H2O <=> N-Carbamoyl-L-aspartate (R01993, EC 3.5.2.3). Catalysed by carbamoyl-phosphate synthase / aspartate carbamoyltransferase / dihydroorotase: CAD.
(4) (S)-Dihydroorotate => Orotate. (S)-Dihydroorotate + Quinone <=> Orotate + Hydroquinone (R01868, EC 1.3.5.2). Catalysed by dihydroorotate dehydrogenase: DHODH (1723).
(5) Orotate + 5-Phospho-alpha-D-ribose 1-diphosphate => Orotidine 5'-phosphate. Orotidine 5'-phosphate + Diphosphate <=> Orotate + 5-Phospho-alpha-D-ribose 1-diphosphate (R01870, EC 2.4.2.10). Catalysed by uridine monophosphate synthetase: UMPS (7372).
(6) Orotidine 5'-phosphate => UMP. Orotidine 5'-phosphate <=> UMP + CO2 (R00965, EC 4.1.1.23). Catalysed by uridine monophosphate synthetase: UMPS.

[Reaction sequence 13 (genes listed for only part of it)]
(1) L-Glutamyl-tRNA(Glu) => (S)-4-Amino-5-oxopentanoate. Reaction R04109. No gene is listed for this step.
(2) (S)-4-Amino-5-oxopentanoate => 5-Aminolevulinate. Reaction R02272. No gene is listed for this step.
(3) 5-Aminolevulinate => Porphobilinogen. Reaction R00036 (ALAD), as in step 2 of reaction sequence 1.
(4) Porphobilinogen => Hydroxymethylbilane. Reaction R00084 (HMBS), as in step 3 of reaction sequence 1.
(5) Hydroxymethylbilane => Uroporphyrinogen III. Reaction R03165 (UROS), as in step 4 of reaction sequence 1.
(6) Uroporphyrinogen III => Coproporphyrinogen III. Reaction R03197 (UROD), as in step 5 of reaction sequence 1.
(7) Coproporphyrinogen III => Coproporphyrin III. Coproporphyrinogen III + 3 Oxygen <=> Coproporphyrin III + 3 Hydrogen peroxide (R04178, EC 1.3.3.15). Catalysed by protoporphyrinogen/coproporphyrinogen III oxidase: PPOX.
(8) Coproporphyrin III => Fe-coproporphyrin III. Fe-coproporphyrin III + 2 H+ <=> Coproporphyrin III + Fe2+ (R11329, EC 4.99.1.9). Catalysed by protoporphyrin/coproporphyrin ferrochelatase: FECH.
(9) Fe-coproporphyrin III => Heme. Reaction R11522. No gene is listed for this step.

[Reaction sequence 14 (genes listed for only part of it)]
(1) L-Aspartate => Iminoaspartate. L-Aspartate + NAD+ <=> Iminoaspartate + NADH + H+ (R07410, EC 1.4.1.21). Catalysed by aspartate dehydrogenase: ASPDH (554235). Alternatively: L-Aspartate + NADP+ <=> Iminoaspartate + NADPH + H+ (R07407, EC 1.4.1.21). Catalysed by aspartate dehydrogenase: ASPDH.
(2) Iminoaspartate => Quinolinate. Reaction R04292. No gene is listed for this step.
(3) Quinolinate => Nicotinate D-ribonucleotide. Reaction R03348 (QPRT), as in step 7 of reaction sequence 2.
(4) Nicotinate D-ribonucleotide => Deamino-NAD+. Reaction R03005 (NMNAT2, NMNAT3, NMNAT1), as in step 8 of reaction sequence 2.
(5) Deamino-NAD+ => NAD+. Reaction R00257 (NADSYN1), as in step 9 of reaction sequence 2.

[Further reactions]
L-Glutamate => L-Glutamyl-tRNA(Glu). tRNA(Glu) + L-Glutamate + ATP <=> L-Glutamyl-tRNA(Glu) + Diphosphate + AMP (R05578, EC 6.1.1.17). Catalysed by glutamyl-tRNA synthetase: EARS2 (124454); bifunctional glutamyl/prolyl-tRNA synthetase: EPRS1 (2058).
Malonyl-[acp] methyl ester => 3-Ketoglutaryl-[acp] methyl ester. Malonyl-[acp] methyl ester + Malonyl-[acyl-carrier protein] <=> 3-Ketoglutaryl-[acp] methyl ester + CO2 + Acyl-carrier protein (R10115, EC 2.3.1.179). Catalysed by 3-oxoacyl-[acyl-carrier-protein] synthase II: OXSM (54995).
Glutaryl-[acp] methyl ester => 3-Ketopimeloyl-[acp] methyl ester. Glutaryl-[acp] methyl ester + Malonyl-[acyl-carrier protein] <=> 3-Ketopimeloyl-[acp] methyl ester + CO2 + Acyl-carrier protein (R10119, EC 2.3.1.179). Catalysed by 3-oxoacyl-[acyl-carrier-protein] synthase II: OXSM.
Riboflavin => FMN. ATP + Riboflavin <=> ADP + FMN (R00549, EC 2.7.1.26). Catalysed by riboflavin kinase: RFK (55312).
FMN => FAD. ATP + FMN <=> Diphosphate + FAD (R00161, EC 2.7.7.2). Catalysed by FAD synthetase: FLAD1 (80308).
5-Methoxy-2-methyl-3-(all-trans-polyprenyl)benzene-1,4-diol => 3-Demethylubiquinol. 5-Methoxy-2-methyl-3-(all-trans-polyprenyl)benzene-1,4-diol + Reduced acceptor + Oxygen <=> 3-Demethylubiquinol + Acceptor + H2O (R12067, EC 1.14.99.60). Catalysed by 3-demethoxyubiquinol 3-hydroxylase: COQ7.
Cob(II)yrinate a,c diamide => Adenosyl cobyrinate a,c diamide. 2 ATP + 2 Cob(II)yrinate a,c diamide + [Reduced NADPH---hemoprotein reductase] <=> 2 Triphosphate + 2 Adenosyl cobyrinate a,c diamide + [Oxidized NADPH---hemoprotein reductase] (R12184, EC 2.5.1.17). Catalysed by cob(I)alamin adenosyltransferase: MMAB (326625).
D-Fructose 6-phosphate => D-Mannose 6-phosphate. D-Mannose 6-phosphate <=> D-Fructose 6-phosphate (R00772, EC 5.3.1.8). Catalysed by mannose-6-phosphate isomerase: MPI (4351).
D-Mannose 6-phosphate <=> D-Mannose 1-phosphate (R01818, EC 5.4.2.8). Catalysed by phosphomannomutase: PMM1 (5372), PMM2 (5373).
D-Mannose 1-phosphate => GDP-mannose. GTP + D-Mannose 1-phosphate <=> Diphosphate + GDP-mannose (R00885, EC 2.7.7.13). Catalysed by mannose-1-phosphate guanylyltransferase: GMPPB (29925), GMPPA (29926).
Dihydropteroate => Dihydrofolate. ATP + Dihydropteroate + L-Glutamate <=> ADP + Orthophosphate + Dihydrofolate (R02237, EC 6.3.2.17). Catalysed by folylpolyglutamate synthase: FPGS (2356).
Dihydrofolate <=> Tetrahydrofolate. Tetrahydrofolate + NAD+ <=> Dihydrofolate + NADH + H+ (R00936, EC 1.5.1.3). Catalysed by dihydrofolate reductase: DHFR (1719), DHFR2 (200895).
Dihydrofolate <=> Tetrahydrofolate. Tetrahydrofolate + NADP+ <=> Dihydrofolate + NADPH + H+ (R00939, EC 1.5.1.3). Catalysed by dihydrofolate reductase: DHFR, DHFR2.
2-Oxo-3-hydroxy-4-phosphobutanoate <=> O-Phospho-4-hydroxy-L-threonine. O-Phospho-4-hydroxy-L-threonine + 2-Oxoglutarate <=> 2-Oxo-3-hydroxy-4-phosphobutanoate + L-Glutamate (R05085, EC 2.6.1.52). Catalysed by phosphoserine aminotransferase: PSAT1 (29968).
Pyridoxine phosphate => Pyridoxal phosphate. Pyridoxine phosphate + Oxygen <=> Hydrogen peroxide + Pyridoxal phosphate (R00278, EC 1.4.3.5). Catalysed by pyridoxamine 5'-phosphate oxidase: PNPO (55163).
Thiamin monophosphate => Thiamine. Thiamin monophosphate + H2O <=> Thiamine + Orthophosphate (R02135, EC 3.1.3.1). Catalysed by alkaline phosphatase: ALPI (248), ALPL (249), ALPP (250), ALPG (251).
Thiamine => Thiamin diphosphate. ATP + Thiamine <=> AMP + Thiamin diphosphate (R00619, EC 2.7.6.2). Catalysed by thiamine pyrophosphokinase: TPK1 (27010).
L-Valine <=> 3-Methyl-2-oxobutanoic acid. L-Valine + 2-Oxoglutarate <=> 3-Methyl-2-oxobutanoic acid + L-Glutamate (R01214, EC 2.6.1.42). Catalysed by branched-chain amino acid aminotransferase: BCAT1 (586), BCAT2 (587).
3-Aminopropanal => beta-Alanine. 3-Aminopropanal + NAD+ + H2O <=> beta-Alanine + NADH + H+ (R00904, EC 1.2.1.3). Catalysed by aldehyde dehydrogenase (NAD+): ALDH2 (217), ALDH1B1 (219), ALDH3A2 (224).
Dihydrolipoylprotein => Enzyme N6-(dihydrolipoyl)lysine. Dihydrolipoylprotein + Lipoyl-carrier protein E2 <=> Glycine cleavage system H + Enzyme N6-(dihydrolipoyl)lysine (R12432, EC 2.3.1.204). Catalysed by lipoyltransferase 1: LIPT1.
7,8-Dihydroneopterin 3'-triphosphate => 7,8-Dihydroneopterin. 7,8-Dihydroneopterin 3'-triphosphate + 3 H2O <=> 7,8-Dihydroneopterin + 3 Orthophosphate (R04620, EC 3.1.3.1). Catalysed by alkaline phosphatase: ALPI, ALPL, ALPP, ALPG.
Phylloquinol => Vitamin K1 epoxide. Gla protein + Vitamin K1 epoxide + H2O <=> Gla protein precursor + Phylloquinol + CO2 + Oxygen (R05144, EC 4.1.1.90). Catalysed by vitamin K-dependent gamma-carboxylase: GGCX (2677).
Vitamin K1 epoxide => Phylloquinone. Phylloquinone + Oxidized dithiothreitol + H2O <=> Vitamin K1 epoxide + Dithiothreitol (R03511, EC 1.17.4.4). Catalysed by vitamin-K-epoxide reductase (warfarin-sensitive): VKORC1L1 (154807), VKORC1 (79001).
Phylloquinone => Phylloquinol. Phylloquinone + NADH + H+ <=> Phylloquinol + NAD+ (R03816, EC 1.6.5.2). Catalysed by NAD(P)H dehydrogenase (quinone): NQO1 (1728).
Heme => Heme O. Heme + H2O + trans,trans-Farnesyl diphosphate <=> Heme O + Diphosphate (R07411, EC 2.5.1.141). Catalysed by heme o synthase: COX10 (1352).
Heme O => Heme A. Heme O + H2O + 2 Acceptor <=> Heme A + 2 Reduced acceptor (R07412, EC 1.17.99.9). Catalysed by heme a synthase: COX15 (1355).
GTP => 7,8-Dihydroneopterin 3'-triphosphate. GTP + H2O <=> 7,8-Dihydroneopterin 3'-triphosphate + Formate (R00424, EC 3.5.4.16). Catalysed by GTP cyclohydrolase IA: GCH1 (2643).
7,8-Dihydroneopterin 3'-triphosphate => 6-Pyruvoyltetrahydropterin. 7,8-Dihydroneopterin 3'-triphosphate <=> 6-Pyruvoyltetrahydropterin + Triphosphate (R04286, EC 4.2.3.12). Catalysed by 6-pyruvoyltetrahydropterin/6-carboxytetrahydropterin synthase: PTS (5805).
6-Pyruvoyltetrahydropterin => Tetrahydrobiopterin. Tetrahydrobiopterin + 2 NADP+ <=> 6-Pyruvoyltetrahydropterin + 2 NADPH + 2 H+ (R08208, EC 1.1.1.153). Catalysed by sepiapterin reductase: SPR (6697).
Menaquinol => 2,3-Epoxymenaquinone. 2,3-Epoxymenaquinone + Gla protein + H2O <=> Menaquinol + Gla protein precursor + CO2 + Oxygen (R09991, EC 4.1.1.90). Catalysed by vitamin K-dependent gamma-carboxylase: GGCX.
2,3-Epoxymenaquinone => Menaquinone. 2,3-Epoxymenaquinone + Dithiothreitol <=> Menaquinone + Oxidized dithiothreitol + H2O (R09992, EC 1.17.4.4). Catalysed by vitamin-K-epoxide reductase (warfarin-sensitive): VKORC1L1, VKORC1.
Menaquinone => Menaquinol. Menaquinone + H+ + NADH <=> Menaquinol + NAD+ (R02964, EC 1.6.5.2). Catalysed by NAD(P)H dehydrogenase (quinone): NQO1.
NAD+ => NADP+. ATP + NAD+ <=> ADP + NADP+ (R00104, EC 2.7.1.23). Catalysed by NAD+ kinase: NADK2 (133686), NADK (65220).
Dihydrofolate <=> Folate. Dihydrofolate + NAD+ <=> Folate + NADH + H+ (R02235, EC 1.5.1.3). Catalysed by dihydrofolate reductase: DHFR, DHFR2.
Folate => Tetrahydrofolate. Tetrahydrofolate + 2 NAD+ <=> Folate + 2 NADH + 2 H+ (R00937, EC 1.5.1.3). Catalysed by dihydrofolate reductase: DHFR, DHFR2.
Tetrahydrofolate <=> THF-L-glutamate. ATP + Tetrahydrofolate + L-Glutamate <=> ADP + Orthophosphate + THF-L-glutamate (R00942, EC 6.3.2.17). Catalysed by folylpolyglutamate synthase: FPGS.
Folate => Tetrahydrofolate. Tetrahydrofolate + 2 NADP+ <=> Folate + 2 NADPH + 2 H+ (R00940, EC 1.5.1.3). Catalysed by dihydrofolate reductase: DHFR, DHFR2.
Dihydrofolate <=> Folate. Dihydrofolate + NADP+ <=> Folate + NADPH + H+ (R02236, EC 1.5.1.3). Catalysed by dihydrofolate reductase: DHFR, DHFR2.
Enzyme N6-(dihydrolipoyl)lysine <=> Enzyme N6-(lipoyl)lysine. Enzyme N6-(dihydrolipoyl)lysine + NAD+ <=> Enzyme N6-(lipoyl)lysine + NADH + H+ (R07618, EC 1.8.1.4). Catalysed by dihydrolipoyl dehydrogenase: DLD (1738).
beta-Carotene => Retinal. beta-Carotene + Oxygen <=> 2 Retinal (R00032, EC 1.13.11.63). Catalysed by beta-carotene 15,15'-dioxygenase: BCO1 (53630).
Pyridoxal <=> Pyridoxal phosphate. Pyridoxal phosphate + H2O <=> Pyridoxal + Orthophosphate (R00173, EC 3.1.3.74). Catalysed by pyridoxal phosphatase: PDXP (57026); pyridoxal phosphate phosphatase PHOSPHO2: PHOSPHO2 (493911).
Pyridoxal <=> Pyridoxal phosphate. ATP + Pyridoxal <=> ADP + Pyridoxal phosphate (R00174, EC 2.7.1.35). Catalysed by pyridoxine kinase: PDXK (8566).
L-Methionine => S-Adenosyl-L-methionine. Orthophosphate + Diphosphate + S-Adenosyl-L-methionine <=> ATP + L-Methionine + H2O (R00177, EC 2.5.1.6). Catalysed by S-adenosylmethionine synthetase: MAT2B (27430), MAT1A (4143), MAT2A (4144).
Nicotinate => Nicotinate D-ribonucleotide. Nicotinate D-ribonucleotide + Diphosphate + ADP + Orthophosphate <=> Nicotinate + 5-Phospho-alpha-D-ribose 1-diphosphate + ATP + H2O + H+ (R01724, EC 6.3.4.21). Catalysed by nicotinate phosphoribosyltransferase: NAPRT (93100).
Cob(I)alamin => Cobamide coenzyme. ATP + Cob(I)alamin <=> Triphosphate + Cobamide coenzyme (R01492, EC 2.5.1.17). Catalysed by cob(I)alamin adenosyltransferase: MMAB.
Pyridoxine <=> Pyridoxine phosphate. ATP + Pyridoxine <=> ADP + Pyridoxine phosphate (R01909, EC 2.7.1.35). Catalysed by pyridoxine kinase: PDXK.
Pyridoxine <=> Pyridoxine phosphate. Pyridoxine + Orthophosphate <=> Pyridoxine phosphate + H2O (R01911, EC 3.1.3.74). Catalysed by pyridoxal phosphatase: PDXP; pyridoxal phosphate phosphatase PHOSPHO2: PHOSPHO2.
Retinol <=> Retinal. Retinol + NAD+ <=> Retinal + NADH + H+ (R02124, EC 1.1.1.105). Catalysed by 17beta-estradiol 17-dehydrogenase / all-trans-retinol dehydrogenase (NAD+) / 3alpha(17beta)-hydroxysteroid dehydrogenase (NAD+): HSD17B6 (8630); all-trans-retinol dehydrogenase (NAD+): SDR16C5 (195814).
3-(4-Hydroxyphenyl)pyruvate => Homogentisate. 3-(4-Hydroxyphenyl)pyruvate + Oxygen <=> Homogentisate + CO2 (R02521, EC 1.13.11.27). Catalysed by 4-hydroxyphenylpyruvate dioxygenase: HPD (3242).
L-Cysteine => [Enzyme]-S-sulfanylcysteine. [Enzyme]-cysteine + L-Cysteine <=> [Enzyme]-S-sulfanylcysteine + L-Alanine (R07460, EC 2.8.1.7). Catalysed by cysteine desulfurase: NFS1 (9054).
Retinol <=> Retinal. Retinol + NADP+ <=> Retinal + NADPH + H+ (R08379, EC 1.1.1.300). Catalysed by short-chain dehydrogenase/reductase 3: DHRS3 (9249); retinol dehydrogenase 11: RDH11 (51109); retinol dehydrogenase 12: RDH12 (145226); retinol dehydrogenase 13: RDH13 (112724).
7,8-Dihydrobiopterin => Tetrahydrobiopterin. Tetrahydrobiopterin + NADP+ <=> 7,8-Dihydrobiopterin + NADPH + H+ (R11765, EC 1.5.1.3). Catalysed by dihydrofolate reductase: DHFR, DHFR2.
THF-polyglutamate <=> THF-polyglutamate. ATP + THF-polyglutamate(n) + L-Glutamate <=> ADP + Orthophosphate + THF-polyglutamate(n+1) (R04241, EC 6.3.2.17). Catalysed by folylpolyglutamate synthase: FPGS.
THF-polyglutamate => Tetrahydrofolate. THF-polyglutamate + (n-1) H2O <=> Tetrahydrofolate + (n-1) L-Glutamate (R04242, EC 3.4.19.9). Catalysed by gamma-glutamyl hydrolase: GGH (8836).

The pathway described above: Biosynthesis of cofactors - Homo sapiens (human)
KEGG pathway hsa01240
Class: Pathway map

[Modules complete in this genome]
Ubiquinone biosynthesis, eukaryotes, 4-hydroxybenzoate + polyprenyl-PP => ubiquinone (M00128)
Adenine ribonucleotide biosynthesis, IMP => ADP,ATP (M00049)
Pyrimidine ribonucleotide biosynthesis, UMP => UDP/UTP,CDP/CTP (M00052)
C1-unit interconversion, eukaryotes (M00141)
Glutathione biosynthesis, glutamate => glutathione (M00118)
Coenzyme A biosynthesis, pantothenate => CoA (M00120)
Heme biosynthesis, animals and fungi, glycine => heme (M00868)
Tetrahydrobiopterin biosynthesis, GTP => BH4 (M00842)
Lipoic acid biosynthesis, plants and bacteria, octanoyl-ACP => dihydrolipoyl-E2/H (M00881)
Lipoic acid biosynthesis, eukaryotes, octanoyl-ACP => dihydrolipoyl-H (M00882)
Lipoic acid biosynthesis, animals and bacteria, octanoyl-ACP => dihydrolipoyl-H => dihydrolipoyl-E2 (M00883)
Molybdenum cofactor biosynthesis, GTP => molybdenum cofactor (M00880)
NAD biosynthesis, tryptophan => quinolinate => NAD (M00912)

[Drugs]
Efzimfotase alfa (USAN/INN)
